One subsystem of Path2Models BMID000000140834, a genome-scale metabolic model of Synechococcus sp. (strain ATCC 27264 / PCC 7002 / PR-6): 8 reactions and 7 genes.
The model assigns no subsystems; reactions are grouped by the KEGG pathway of their KEGG reaction, so a group may be only a fragment of its pathway. Arrows are two-way because the pipeline did not curate directions.

- acetate + L-cysteine zwitterion ⇌ O-acetyl-L-serine zwitterion + hydrogen sulfide in the intracellular. O3-acetyl-L-serine:hydrogen-sulfide 2-amino-2-carboxyethyltransferase (EC 2.5.1.47, 2.5.1.49, 2.5.1.65, 4.2.99.8), encoded by SYNPCC7002_A0247 or SYNPCC7002_A0976.
- CoA + O-acetyl-L-serine zwitterion ⇌ acetyl-CoA(4-) + L-serine in the intracellular. acetyl-CoA:L-serine O-acetyltransferase (EC 2.3.1.30), encoded by SYNPCC7002_A1646.
- H(+) + thioredoxin disulfide + adenosine 3',5'-bisphosphate + HSO(3)(-) ⇌ thioredoxin + 3'-phosphoadenosine-5'-phosphosulfate in the intracellular. adenosine 3',5'-bisphosphate,sulfite:oxidized-thioredoxin oxidoreductase (3'-phosphoadenosine-5'-phosphosulfate -forming) (EC 1.8.4.8), encoded by SYNPCC7002_A1497.
- H(+) + 3'-phosphoadenosine-5'-phosphosulfate + ADP ⇌ adenosine 5'-phosphosulfate + ATP in the intracellular. ATP:adenylylsulfate 3'-phosphotransferase (EC 2.7.1.25), encoded by SYNPCC7002_A1494 or SYNPCC7002_A0034.
- H(+) + ATP + sulfate ⇌ diphosphate(3-) + adenosine 5'-phosphosulfate in the intracellular. ATP:sulfate adenylyltransferase (EC 2.7.7.4), encoded by SYNPCC7002_A1344.
- H2O + 3'-phosphoadenosine-5'-phosphosulfate ⇌ adenosine 5'-phosphosulfate + phosphate in the intracellular. 3'-Phospho-5'-adenylyl sulfate 3'-phosphohydrolase (EC 3.1.3.7), encoded by SYNPCC7002_A0034 or SYNPCC7002_A1494.
- H(+) + sulfate + ADP ⇌ adenosine 5'-phosphosulfate + phosphate in the intracellular. ADP:sulfate adenylyltransferase (EC 2.7.7.5), encoded by SYNPCC7002_A1344.
- H2O + adenosine 5'-phosphosulfate ⇌ 2 H(+) + AMP + sulfate in the intracellular. Adenylylsulfate sulfohydrolase (EC 3.6.2.1), encoded by SYNPCC7002_A1344.

Subsystem: Sulfur metabolism